Lysine biosynthesis in Bacteroides faecis
Subsystem of 674529.279 (emmamglass/ProbioticsAndWomensHealth), a genome-scale metabolic model of Bacteroides faecis. It holds 14 reactions and 22 genes.
The model file names no subsystems; reactions are grouped by the subsystem or pathway that their identifiers have in BiGG, VMH, KEGG or MetaCyc, so a group may be only a fragment of its pathway.
Gene identifiers with a prefix, such as lsp:Bsph_1810, appear to be sequence matches in KEGG and can belong to other species.

- N-Succinyl-L-2,6-diaminopimelate + H2O <=> Succinate + LL-2,6-Diaminopimelate in the cytosol. N-Succinyl-LL-2,6-diaminoheptanedioate amidohydrolase (EC 3.5.1.18), encoded by lsp:Bsph_1810 or siu:SII_1439.
- LL-2,6-Diaminopimelate <=> meso-2,6-Diaminopimelate in the cytosol. DAPE (EC 5.1.1.7), encoded by bcac:CGC64_14325.
- H+ + meso-2,6-Diaminopimelate => L-Lysine + CO2 in the cytosol. DAP-decarboxylase (EC 4.1.1.20), encoded by bth:BT_1374 or caer:CSV91_01285 or pdi:BDI_3837.
- Saccharopine + H2O + NAD <=> NADH + 2-Oxoglutarate + L-Lysine + H+ in the cytosol. N6-(L-1,3-Dicarboxypropyl)-L-Lysine:Nad+ Oxidoreductase (L-Lysine-Forming) (EC 1.5.1.7), encoded by bth:BT_4612.
- L-2-Aminoadipate + 2-Oxoglutarate <=> 2-Oxoadipate + L-Glutamate in the cytosol. 2-Aminoadipic Aminotransferase (EC 2.6.1.39), encoded by scd:Spica_0930 or aar:Acear_1500.
- 2-Oxoglutarate + N-Succinyl-L-2,6-diaminopimelate <=> N-Succinyl-L-2-amino-6-oxopimelate + L-Glutamate in the cytosol. N-Succinyl-L-2,6-Diaminoheptanedioate:2-Oxoglutarate Amino-Transferase (EC 2.6.1.17), encoded by bth:BT_3758.
- H2O + Succinyl-CoA + tetrahydrodipicolinate <=> N-Succinyl-L-2-amino-6-oxopimelate + CoA in the cytosol. Succinyl-Coa:2,3,4,5-Tetrahydropyridine-2,6-Dicarboxylate N-Succinyltransferase (EC 2.3.1.117), no gene assigned.
- 2-Oxoglutarate + LL-2,6-Diaminopimelate => H2O + L-Glutamate + H+ + tetrahydrodipicolinate in the cytosol. Ll-Dap Aminotransferase (EC 2.6.1.83), encoded by bxy:BXY_01110 or bth:BT_3935.
- tetrahydrodipicolinate + H2O + Acetyl-CoA <=> L-2-Acetamido-6-oxopimelate + CoA in the cytosol. Acetyl-CoA:L-2,3,4,5-tetrahydrodipicolinate N2-acetyltransferase (EC 2.3.1.89), encoded by fre:Franean1_5884 or lagl:BEN83_01425 or bmur:ABE28_007105.
- NAD + tetrahydrodipicolinate <=> Dihydrodipicolinate + NADH + H+ in the cytosol. (S)-2,3,4,5-tetrahydropyridine-2,6-dicarboxylate:NAD(P)+ oxidoreductase (EC 1.3.1.26), encoded by bth:BT_3320.
- NADP + tetrahydrodipicolinate <=> NADPH + H+ + Dihydrodipicolinate in the cytosol. (S)-2,3,4,5-tetrahydropyridine-2,6-dicarboxylate:NAD(P)+ oxidoreductase (EC 1.3.1.26), encoded by bth:BT_3320.
- H2O + NADP + meso-2,6-Diaminopimelate <=> L-2-Amino-6-oxopimelate + NADPH + NH3 + H+ in the cytosol. meso-2,6-diaminoheptanedioate:NADP+ oxidoreductase (deaminating) (EC 1.4.1.16), encoded by bth:BT_1979.
- ATP + meso-2,6-Diaminopimelate + UDP-N-acetylmuramoyl-L-alanyl-D-glutamate => UDP-N-acetylmuramoyl-L-alanyl-D-gamma-glutamyl-meso-2-6-diaminopimelate + ADP + Phosphate + H+ in the cytosol. Udp-N-Acetylmuramoyl-L-Alanyl-D-Glutamate:(L)-Meso-2,6-Diaminoheptanedioate Gamma-Ligase (Adp-Forming) (EC 6.3.2.13), encoded by btho:Btheta7330_04843.
- UDP-N-acetylmuramoyl-L-alanyl-D-gamma-glutamyl-meso-2-6-diaminopimelate + ATP + Ala-Ala <=> UDP-N-acetylmuramoyl-L-alanyl-D-glutamyl-6-carboxy-L-lysyl-D-alanyl- D-alanine + ADP + Phosphate + H+ in the cytosol. UDP-N-acetylmuramoyl-L-alanyl-D-glutamyl-meso-2,6-diaminopimeloyl-D-alanyl-D-alanine synthetase (EC 6.3.2.10, 6.3.2.15), encoded by kim:G3T16_04170 or hmo:HM1_1592 or mmc:Mmcs_4665 or bth:BT_3644.